One subsystem of EMBL GEMs Mitsuokella multacida DSM 20544, a genome-scale metabolic model of Mitsuokella multacida DSM 20544: 7 reactions and 5 genes.
The model file names no subsystems; reactions are grouped by the subsystem or pathway that their identifiers have in BiGG, VMH, KEGG or MetaCyc, so a group may be only a fragment of its pathway.

- L-Alanine ⇌ D-Alanine in the cytosol. Alanine racemase (EC 5.1.1.1), encoded by alr [WP_005843016_1].
- 2-Oxoglutarate + L-Alanine ⇌ L-Glutamate + Pyruvate in the cytosol. L-alanine transaminase (EC 2.6.1.2), encoded by MITSMUL_RS08595 [WP_005841823_1].
- 2-Oxoglutarate + L-Aspartate ⇌ L-Glutamate + Oxaloacetate in the cytosol. Aspartate transaminase (EC 2.6.1.1), encoded by MITSMUL_RS02205 [WP_005839557_1].
- L-Asparagine + H2O → L-Aspartate + Ammonium in the periplasm. L-asparaginase (EC 3.5.1.38), encoded by MITSMUL_RS07360 [WP_005841389_1].
- L-Asparagine + H2O → L-Aspartate + Ammonium in the cytosol. L-asparaginase (EC 3.5.1.38), encoded by MITSMUL_RS07360 [WP_005841389_1].
- L-Aspartate + ATP + Ammonium → AMP + L-Asparagine + H+ + Diphosphate in the cytosol. Asparagine synthetase (EC 6.3.1.1), encoded by MITSMUL_RS07360 [WP_005841389_1].
- L-Aspartate → Fumarate + Ammonium in the cytosol. L-aspartase (EC 4.3.1.1), encoded by MITSMUL_RS11320 [WP_005842843_1].

Subsystem: Alanine and Aspartate Metabolism